One subsystem of Buchnera_aphidicola_str._APS_(Acyrthosiphon_pisum)_SEED_model (dengxiao01/model_contorl), a genome-scale metabolic model of Buchnera aphidicola str. APS (Acyrthosiphon pisum): 3 reactions and 1 gene.
The model file names no subsystems; reactions are grouped by the subsystem or pathway that their identifiers have in BiGG, VMH, KEGG or MetaCyc, so a group may be only a fragment of its pathway.

1. mnxr101972c2c3
   beta-nicotinamide D-ribonucleotide [extracellular region] ⇌ beta-nicotinamide D-ribonucleotide [cytoplasm]

2. mnxr102872c2c3
   PMF [cytoplasm] + phosphate [cytoplasm] → PMF [extracellular region] + phosphate [extracellular region]
   Genes: peg.558

Boundary reactions, extracellular region, both ways: beta-nicotinamide D-ribonucleotide.

Subsystem: Transport, Mitochondrial